# De Novo Triacylglycerol Biosynthesis TG(10:0/a-13:0/a-21:0) (SMP0101464, PW102504)

Organism: Mus musculus
Category: Metabolite Pathway / Metabolic
Propagated by homology from SMP0031937

## Description
A triglyceride (TG, triacylglycerol, TAG, or triacylglyceride) is an ester derived from glycerol and three fatty acids. Triglycerides are the main constituents of body fat in humans and other animals, as well as vegetable fat. They are also present in the blood to enable the bidirectional transference of adipose fat and blood glucose from the liver, and are a major component of human skin oils (Wikipedia). De novo biosynthesis of triglycerides is also known as the phosphatidic acid pathway, and it is mainly associated with the liver and adipose tissue. All membrane-localized enzymes are coloured dark green in the image. First, dihydroxyacetone phosphate (or glycerone phosphate) from glycolysis is used by the cytosolic enzyme glycerol-3-phosphate dehydrogenase [NAD(+)] to synthesize sn-glycerol 3-phosphate. Second, the mitochondrial outer membrane enzyme glycerol-3-phosphate acyltransferase esterifies an acyl-group to the sn-1 position of sn-glycerol 3-phosphate to form 1-acyl-sn-glycerol 3-phosphate (lysophosphatidic acid or LPA). The next three steps are localized to the endoplasmic reticulum membrane. The enzyme 1-acyl-sn-glycerol-3-phosphate acyltransferase converts LPA into phosphatidic acid (1,2-diacyl-sn-glycerol 3-phosphate) by esterifying an acyl-group to the sn-2 position of the glycerol backbone. Next, magnesium-dependent phosphatidate phosphatase catalyzes the conversion of phosphatidic acid into diacylglycerol. Last, the enzyme diacylglycerol O-acyltransferase synthesizes triacylglycerol from diacylglycerol and a fatty acyl-CoA.

## Steps
1. NADH + Dihydroxyacetone phosphate + Hydrogen Ion => NAD + Glycerol 3-phosphate; enzyme: Glycerol-3-phosphate dehydrogenase [NAD(+)], cytoplasmic (Gpd1)
2. Decanoyl-CoA + Glycerol 3-phosphate => Coenzyme A + LPA(10:0/0:0); enzyme: Glycerol-3-phosphate acyltransferase 1, mitochondrial (Gpam)
3. Transport: LPA(10:0/0:0) [Mitochondrial Outer Membrane] => LPA(10:0/0:0) [Endoplasmic Reticulum Membrane]
4. Anteisotridecanoyl-CoA + LPA(10:0/0:0) => Coenzyme A + PA(10:0/a-13:0); enzyme: 1-acyl-sn-glycerol-3-phosphate acyltransferase beta (Agpat2)
5. PA(10:0/a-13:0) + Water => DG(10:0/a-13:0/0:0) + Phosphate; enzyme: Phosphatidate phosphatase LPIN1 (Lpin1)
6. Anteisoheneicosanoyl-CoA + DG(10:0/a-13:0/0:0) => Coenzyme A + TG(10:0/a-13:0/a-21:0); enzyme: Diacylglycerol O-acyltransferase 1 (Dgat1)

## Linked pathways
Glycolysis via Dihydroxyacetone phosphate

## Proteins
Diacylglycerol O-acyltransferase 1 (Dgat1, Q9Z2A7); Glycerol-3-phosphate acyltransferase 1, mitochondrial (Gpam, Q61586); Phosphatidate phosphatase LPIN1 (Lpin1, Q91ZP3); 1-acyl-sn-glycerol-3-phosphate acyltransferase beta (Agpat2, Q8K3K7); Glycerol-3-phosphate dehydrogenase [NAD(+)], cytoplasmic (Gpd1, P13707)

## Metabolites
Anteisoheneicosanoyl-CoA; Anteisotridecanoyl-CoA; Coenzyme A; DG(10:0/a-13:0/0:0); Decanoyl-CoA; Dihydroxyacetone phosphate; Glycerol 3-phosphate; Hydrogen Ion; LPA(10:0/0:0); NAD; NADH; PA(10:0/a-13:0); Phosphate; TG(10:0/a-13:0/a-21:0); Water

## References
PMID 8944226, PMID 3027100, PMID 3755721, PMID 3015943, PMID 11792863, PMID 11138012, PMID 16141072